Citric acid cycle in Salmonella enterica subsp enterica serovar Enteritidis str CDC 2010K 1747
Subsystem of AGORA2 Salmonella enterica subsp enterica serovar Enteritidis str CDC 2010K 1747, a genome-scale metabolic model of Salmonella enterica subsp enterica serovar Enteritidis str CDC 2010K 1747, version 2.01. It holds 22 reactions and 33 genes.

1. aconitase (half-reaction A, Citrate hydro-lyase) (ACONTa), EC 4.2.1.3
   Citrate <-> cis-Aconitate + H2O  (cytosol)
   Genes: SEEE1747_RS27460 or (SEEE1747_RS35670 and SEEE1747_RS35670)
   MetaNetX MNXR443

2. aconitase (half-reaction B, Isocitrate hydro-lyase) (ACONTb), EC 4.2.1.3
   cis-Aconitate + H2O <-> Isocitrate  (cytosol)
   Genes: SEEE1747_RS27460 or (SEEE1747_RS35670 and SEEE1747_RS35670)
   MetaNetX MNXR30609

3. isocitrate dehydrogenase NAD irreversible (ICDHxi)
   Isocitrate + NAD+ -> 2-Oxoglutarate + CO2 + NADH  (cytosol)

4. 2-oxoglutarate dehydrogenase (r0163c), EC 1.2.4.2
   2-Oxoglutarate + H+ + Thiamine diphosphate -> 3-Carboxy-1-hydroxypropyl-ThPP + CO2  (cytosol)
   Genes: 885387.3.59_12.peg or 885387.3.60_11.peg or 885387.3.707_13.peg
   MetaNetX MNXR70375

5. 3-Carboxy-1-hydroxypropyl-ThPP:lipoamide (3CARLPDH), EC 1.2.4.2
   3-Carboxy-1-hydroxypropyl-ThPP + lipoamide <-> S-Succinyldihydrolipoamide + Thiamine diphosphate  (cytosol)
   Genes: 885387.3.59_12.peg or 885387.3.60_11.peg or 885387.3.707_13.peg
   MetaNetX MNXR79613

6. Isocitrate Dehydrogenase (NADP) (ICDHy), EC 1.1.1.42
   Isocitrate + NADP+ -> 2-Oxoglutarate + CO2 + NADPH  (cytosol)
   Genes: 885387.3.2993_7.peg

7. Isocitrate lyase (ICL), EC 4.1.3.1
   Isocitrate -> glyoxylate + Succinate  (cytosol)
   Genes: 885387.3.3696_41.peg
   MetaNetX MNXR31733

8. succinate dehydrogenase (SUCD1i)
   FAD + Succinate -> FADH2 + Fumarate  (cytosol)

9. fumarate reductase (FRD2), EC 1.3.99.1
   Fumarate + Menaquinol 8 -> Menaquinone 8 + Succinate  (cytosol)
   Genes: 885387.3.3840_26.peg or 885387.3.3841_24.peg
   MetaNetX MNXR26704

10. succinate dehydrogenase (irreversible) (menaquinone8) (SUCDimq)
   Menaquinone 8 + Succinate -> Fumarate + Menaquinol 8  (cytosol)
   Genes: 885387.3.63_33.peg or 885387.3.64_29.peg

11. fumarate reductase (FRD3), EC 1.3.99.1
   2-Demethylmenaquinol 8 + Fumarate -> 2-Demethylmenaquinone 8 + Succinate  (cytosol)
   Genes: 885387.3.3840_26.peg or 885387.3.3841_24.peg
   MetaNetX MNXR69006

12. succinate dehydrogenase (irreversible) (SUCDi), EC 1.3.5.2
   Ubiquinone-8 + Succinate -> Fumarate + Ubiquinol-8  (cytosol)
   Genes: 885387.3.63_33.peg or 885387.3.64_29.peg
   MetaNetX MNXR69008

13. fumarate reductase (FRD7), EC 1.3.99.1
   Fumarate + Ubiquinol-8 -> Ubiquinone-8 + Succinate  (cytosol)

14. succinyl-CoA synthetase (ADP-forming) (SUCOAS), EC 6.2.1.5
   ATP + CoA + Succinate <-> ADP + phosphate + Succinyl-CoA  (cytosol)
   Genes: 885387.3.57_20.peg or 885387.3.58_21.peg
   MetaNetX MNXR4958

15. succinyl-CoA:enzyme N6-(dihydrolipoyl)lysine S-succinyltransferase, irreversible (r0556ci)
   dihydrolipoamide + Succinyl-CoA -> S-Succinyldihydrolipoamide + CoA  (cytosol)
   Genes: 885387.3.59_12.peg or 885387.3.60_11.peg or 885387.3.707_13.peg

16. Fumarase (FUM), EC 4.2.1.2
   Fumarate + H2O <-> L-malate  (cytosol)
   Genes: 885387.3.2748_36.peg or 885387.3.2749_34.peg or 885387.3.3801_35.peg or 885387.3.3826_36.peg
   Rhea 12463; KEGG R01082; MetaNetX MNXR99705

17. Malate Dehydrogenase (MDH), EC 1.1.1.299, 1.1.1.37
   L-malate + NAD+ <-> H+ + NADH + Oxaloacetate  (cytosol)
   Genes: 885387.3.143_38.peg
   Rhea 21435; KEGG R00342; MetaNetX MNXR101439

18. Oxaloacetate synthase, reversible (OAASr), EC 2.3.3.1, 2.3.3.3, 4.1.3.7
   Citrate + CoA + H+ <-> Acetyl-CoA + H2O + Oxaloacetate  (cytosol)
   Genes: 885387.3.65.peg
   MetaNetX MNXR1298

19. phosphoenolpyruvate carboxykinase (PPCK), EC 4.1.1.49
   ATP + Oxaloacetate -> ADP + CO2 + Phosphoenolpyruvate  (cytosol)
   Genes: SEEE1747_RS40240

20. malic enzyme (NAD) (ME1), EC 1.1.1.38
   L-malate + NAD+ -> CO2 + NADH + Pyruvate  (cytosol)
   Genes: SEEE1747_RS36500
   MetaNetX MNXR3470

21. Citrate Lyase (CITL), EC 4.1.3.6
   Citrate -> Acetate + Oxaloacetate  (cytosol)
   Genes: (SEEE1747_RS27950 or SEEE1747_RS29555) or (SEEE1747_RS27945 or SEEE1747_RS29560) or (SEEE1747_RS29550 or SEEE1747_RS27955)
   Rhea 10763; KEGG R00362; MetaNetX MNXR96731

22. succinate dehyrdogenase (SUCD4), EC 1.3.99.1
   FADH2 + Ubiquinone-8 <-> FAD + Ubiquinol-8  (cytosol)
   Genes: ((SEEE1747_RS24440 or SEEE1747_RS42015) and (SEEE1747_RS24435 or SEEE1747_RS42010)) or SEEE1747_RS24450 or SEEE1747_RS24445
   MetaNetX MNXR84240